210.7960 (emmamglass/ProbioticsAndWomensHealth): Biotin metabolism
Organism: Helicobacter pylori
6 reactions and 5 genes.
The model file names no subsystems; reactions are grouped by the subsystem or pathway that their identifiers have in BiGG, VMH, KEGG or MetaCyc, so a group may be only a fragment of its pathway.
Gene identifiers with a prefix, such as hpi:hp908_0609, appear to be sequence matches in KEGG and can belong to other species.

1. 6-Carboxyhexanoyl-Coa:L-Alanine C-Carboxyhexanoyltransferase (Decarboxylating) (rxn02297_c), EC 2.3.1.47
   L-Alanine + Pimeloyl-CoA + H+ ⇌ 8-Amino-7-oxononanoate + CoA + CO2  (cytosol)
   Genes: hpi:hp908_0609

2. 7,8-diaminonanoate transaminase (rxn27779_c), EC 2.6.1.62
   S-Adenosyl-L-methionine + 8-Amino-7-oxononanoate ⇌ S-Adenosyl-4-methylthio-2-oxobutanoate + 7-8-Diaminononanoate  (cytosol)
   Genes: hpm:HPSJM_04985

3. 7,8-Diaminononanoate:carbon-dioxide cyclo-ligase (rxn27785_c), EC 6.3.3.3
   7-8-Diaminononanoate + ATP + CO2 → Dethiobiotin + ADP + Phosphate + 3 H+  (cytosol)
   Genes: hpe:HPELS_00135

4. Biotin:CoA ligase (AMP-forming) (rxn00792_c), EC 6.2.1.11, 6.3.4.10, 6.3.4.11
   BIOT + ATP → Biotinyl-5-AMP + PPi  (cytosol)
   Genes: hpi:hp908_1136

5. Biotinyl-5'-AMP:apo-[carboxylase] ligase (AMP-forming) (rxn06864_c), EC 6.3.4.10, 6.3.4.11, 6.3.4.15
   Apo-[carboxylase] + Biotinyl-5-AMP ⇌ AMP + 2 H+ + Holo-[carboxylase]  (cytosol)
   Genes: hpi:hp908_1136

6. S-Adenosyl-L-Methionine:Malonyl-Coa O-Methyltransferase (rxn16385_c), EC 2.1.1.197
   S-Adenosyl-L-methionine + Malonyl-CoA ⇌ Malonyl-CoA methyl ester + S-Adenosyl-homocysteine  (cytosol)
   Genes: hpi:hp908_1254

Genes: hpi:hp908_0609, hpi:hp908_1136, hpi:hp908_1254, hpe:HPELS_00135, hpm:HPSJM_04985